agita_genomic (mishakula-group/Dechloromonas_agitata_GSM): fatty acid beta-oxidation (peroxisome, yeast)
Organism: an organism or community that the file does not name
23 reactions and 2 genes.

reaction | equation | compartment | EC | gene rule | PMID
acyl-CoA oxidase | O2-c0 + Myristoyl-CoA-c0 => H2O2-c0 + (2E)-Tetradecenoyl-CoA-c0 | cytosol | 1.3.3.6 | NZ_KI912532_1_343137_344297 | -
acyl-CoA oxidase (dodecanoyl-CoA), peroxisomal | O2-c0 + Lauroyl-CoA-c0 => H2O2-c0 + (2E)-Dodecenoyl-CoA-c0 | cytosol | 1.3.3.6 | NZ_KI912532_1_343137_344297 | -
acyl-CoA oxidase (decanoyl-CoA), peroxisomal | O2-c0 + Decanoyl-CoA-c0 => H2O2-c0 + (2E)-Decenoyl-CoA-c0 | cytosol | 1.3.3.6 | NZ_KI912532_1_343137_344297 | -
Succinyl-CoA:acetyl-CoA C-acyltransferase | CoA-c0 + 3-Oxoadipyl-CoA-c0 => Acetyl-CoA-c0 + Succinyl-CoA-c0 | cytosol | 2.3.1.16 | NZ_KI912532_1_2268105_2269373 | -
acetyl-CoA:propanoyl-CoA 2-C-acetyltransferase | Acetyl-CoA-c0 + Propionyl-CoA-c0 <=> CoA-c0 + 2-Methylacetoacetyl-CoA-c0 | cytosol | 2.3.1.16 | NZ_KI912532_1_2268105_2269373 | -
butanoyl-CoA:acetyl-CoA C-butanoyltransferase | Acetyl-CoA-c0 + Butyryl-CoA-c0 <=> CoA-c0 + 3-Oxohexanoyl-CoA-c0 | cytosol | 2.3.1.16 | NZ_KI912532_1_2268105_2269373 | -
Octanoyl-CoA:acetyl-CoA C-acyltransferase | Acetyl-CoA-c0 + Octanoyl-CoA-c0 <=> CoA-c0 + 3-Oxodecanoyl-CoA-c0 | cytosol | 2.3.1.16 | NZ_KI912532_1_2268105_2269373 | -
myristoyl-CoA:acetylCoA C-myristoyltransferase | Acetyl-CoA-c0 + Myristoyl-CoA-c0 <=> CoA-c0 + 3-Oxopalmitoyl-CoA-c0 | cytosol | 2.3.1.16 | NZ_KI912532_1_2268105_2269373 | -
Decanoyl-CoA:acetyl-CoA C-acyltransferase | Acetyl-CoA-c0 + Decanoyl-CoA-c0 <=> CoA-c0 + 3-Oxododecanoyl-CoA-c0 | cytosol | 2.3.1.16 | NZ_KI912532_1_2268105_2269373 | -
Hexanoyl-CoA:acetyl-CoA C-acyltransferase | Acetyl-CoA-c0 + Hexanoyl-CoA <=> CoA-c0 + 3-Oxooctanoyl-CoA-c0 | cytosol | 2.3.1.16 | NZ_KI912532_1_2268105_2269373 | -
rxn03796 | CoA-c0 + Benzoyl acetyl-CoA <=> H+-c0 + Acetyl-CoA-c0 + Benzoyl-CoA-c0 | cytosol | 2.3.1.16 | NZ_KI912532_1_2268105_2269373 | -
Acyl-CoA:acetyl-CoA C-acyltransferase | Acetyl-CoA-c0 + Acyl-CoA-c0 <=> CoA-c0 + 3-Oxoacyl-CoA-c0 | cytosol | 2.3.1.16 | NZ_KI912532_1_2268105_2269373 | -
Lauroyl-CoA:acetyl-CoA C-acyltransferase | Acetyl-CoA-c0 + Lauroyl-CoA-c0 <=> CoA-c0 + 3-Oxotetradecanoyl-CoA-c0 | cytosol | 2.3.1.16 | NZ_KI912532_1_2268105_2269373 | -
rxn07681 | Acetyl-CoA-c0 + OPC6-CoA <=> CoA-c0 + 3-Oxo-OPC8-CoA | cytosol | 2.3.1.16 | NZ_KI912532_1_2268105_2269373 | -
rxn07685 | Acetyl-CoA-c0 + OPC4-CoA <=> CoA-c0 + 3-Oxo-OPC6-CoA | cytosol | 2.3.1.16 | NZ_KI912532_1_2268105_2269373 | -
rxn07689 | Acetyl-CoA-c0 + (+)-7-Isojasmonic acid CoA <=> CoA-c0 + 3-Oxo-OPC4-CoA | cytosol | 2.3.1.16 | NZ_KI912532_1_2268105_2269373 | -
rxn07727 | Acetyl-CoA-c0 + (4Z,7Z,10Z,13Z,16Z,19Z)-Docosahexaenoyl-CoA <=> CoA-c0 + (6Z,9Z,12Z,15Z,18Z,21Z)-3-Oxotetracosahexa-6,9,12,15,18,21-enoyl-CoA | cytosol | 2.3.1.16 | NZ_KI912532_1_2268105_2269373 | -
rxn07743 | Acetyl-CoA-c0 + (4Z,7Z,10Z,13Z,16Z)-Docosapentaenoyl-CoA <=> CoA-c0 + (6Z,9Z,12Z,15Z,18Z)-3-Oxotetracosapenta-6,9,12,15,18-enoyl-CoA | cytosol | 2.3.1.16 | NZ_KI912532_1_2268105_2269373 | -
7-methyl-3-oxo-6-octenoyl-CoA:acetyl-CoA C-acyltransferase | CoA-c0 + 7-Methyl-3-oxo-6-octenoyl-CoA <=> Acetyl-CoA-c0 + 5-Methylhex-4-enoyl-CoA | cytosol | 2.3.1.16 | NZ_KI912532_1_2268105_2269373 | -
3-methylcrotonyl-CoA:acetyl-CoA C-acyltransferase | CoA-c0 + 5-Methyl-3-oxo-4-hexenoyl-CoA <=> H+-c0 + Acetyl-CoA-c0 + Dimethylacryloyl-CoA-c0 | cytosol | 2.3.1.16 | NZ_KI912532_1_2268105_2269373 | -
acyl-CoA oxidase (octadecanoyl-CoA), peroxisomal | H+-c0 + O2-c0 + strcoa-c0 => H2O2-c0 + (2E)-Octadecenoyl-CoA-c0 | cytosol | 1.3.3.6 | NZ_KI912532_1_343137_344297 | -
3-ketoacyl-CoA thiolase | CoA-c0 + 3-Oxostearoyl-CoA-c0 => H+-c0 + Acetyl-CoA-c0 + Palmitoyl-CoA-c0 | cytosol | 2.3.1.16 | NZ_KI912532_1_2268105_2269373 | -
acyl-CoA oxidase (hexadecanoyl-CoA), peroxisomal | O2-c0 + Palmitoyl-CoA-c0 => H2O2-c0 + (2E)-Hexadecenoyl-CoA-c0 | cytosol | 1.3.3.6 | NZ_KI912532_1_343137_344297 | -